Riboflavin metabolism in an organism or community that the file does not name
Subsystem of Cupriavidus_1 (cgj-tang/MAMBO_MCMC_run), a genome-scale metabolic model of an organism or community that the file does not name. It holds 7 reactions and 6 genes.
The model file names no subsystems; reactions are grouped by the subsystem or pathway that their identifiers have in BiGG, VMH, KEGG or MetaCyc, so a group may be only a fragment of its pathway.

reaction | equation | compartment | EC | gene rule | PMID
rxn02474_c0: 5-amino-6-(5-phosphoribitylamino)uracil:NADP+ 1'-oxidoreductase | NADP + 5-Amino-6--5-phosphoribitylaminouracil ⇌ NADPH + H+ + 5-Amino-6--5-phosphoribosylaminouracil | cytosol_0 | 1.1.1.193 | kb|g.1152.peg.2358 | -
rxn00392_c0: ATP:riboflavin 5'-phosphotransferase | ATP + Riboflavin ⇌ ADP + FMN | cytosol_0 | 2.7.1.26 | (kb|g.1152.peg.2443) and (kb|g.1152.peg.2443) | -
rxn00122_c0: ATP:FMN adenylyltransferase | ATP + FMN → PPi + FAD | cytosol_0 | 2.7.7.2 | (kb|g.1152.peg.2443) and (kb|g.1152.peg.2443) | -
rxn00300_c0: GTP 7,8-8,9-dihydrolase (pyrophosphate-forming) | 3 H2O + GTP → PPi + Formate + H+ + 2,5-Diamino-6-(5'-phosphoribosylamino)-4-pyrimidineone | cytosol_0 | 3.5.4.25 | (kb|g.1152.peg.2948) or (kb|g.1152.peg.5149) or (kb|g.1152.peg.4947) | -
rxn02475_c0: 2,5-Diamino-6-hydroxy-4-(5-phosphoribosylamino)-pyrimidine | H2O + H+ + 2,5-Diamino-6-(5'-phosphoribosylamino)-4-pyrimidineone → NH3 + 5-Amino-6--5-phosphoribosylaminouracil | cytosol_0 | 3.5.4.26 | (kb|g.1152.peg.2358) and (kb|g.1152.peg.2358) | -
rxn05040_c0: 3,4-Dihydroxy-2-butanone 4-phosphate synthase | D-Ribulose5-phosphate → Formate + H+ + 3-4-dihydroxy-2-butanone4-phosphate | cytosol_0 | 4.1.99.12 | ((kb|g.1152.peg.2948) or (kb|g.1152.peg.5149) or (kb|g.1152.peg.4947)) and ((kb|g.1152.peg.2948) or (kb|g.1152.peg.4947)) | -
rxn03080_c0: 6,7-Dimethyl-8-(1-D-ribityl)lumazine:6,7-dimethyl-8-(1-D-ribityl) | 4--1-D-Ribitylamino-5-aminouracil + 3-4-dihydroxy-2-butanone4-phosphate ⇌ 2 H2O + Phosphate + H+ + 6-7-Dimethyl-8--1-D-ribityllumazine | cytosol_0 | 2.5.1.78 | kb|g.1152.peg.2957 | -